Lactobacillus plantarum WCFS1 (Tjmoutinho/Lactobacillus): Anthocyanin biosynthesis
Organism: Lactiplantibacillus plantarum WCFS1
6 reactions and 1 gene.
The model file names no subsystems; reactions are grouped by the subsystem or pathway that their identifiers have in BiGG, VMH, KEGG or MetaCyc, so a group may be only a fragment of its pathway.

- 4-Coumaroyl-CoA + Pelargonin ⇌ CoA + Pelargonidin 3-O-beta-D-glucoside 5-O-(6-coumaroyl-beta-D-glucoside) in the cytosol. hydroxycinnamoyl-CoA:anthocyanidin 3,5-diglucoside 5-O-glucoside-6'''-O-hydroxycinnamoyltransferase (EC 2.3.1.153), encoded by 220668_._9_._peg_._385.
- Caffeoyl-CoA + Cyanin ⇌ CoA + Cyanidin 3-glucoside 5-caffeoylglucoside in the cytosol. hydroxycinnamoyl-CoA:anthocyanidin 3,5-diglucoside 5-O-glucoside-6'''-O-hydroxycinnamoyltransferase (EC 2.3.1.153), encoded by 220668_._9_._peg_._385.
- Caffeoyl-CoA + Delphin ⇌ CoA + Delphinidin 3-glucoside 5-caffoyl-glucoside in the cytosol. hydroxycinnamoyl-CoA:anthocyanidin 3,5-diglucoside 5-O-glucoside-6'''-O-hydroxycinnamoyltransferase (EC 2.3.1.153), encoded by 220668_._9_._peg_._385.
- 4-Coumaroyl-CoA + Delphin ⇌ CoA + Delphinidin 3-O-beta-D-glucoside 5-O-(6-coumaroyl-beta-D-glucoside) in the cytosol. hydroxycinnamoyl-CoA:anthocyanidin 3,5-diglucoside 5-O-glucoside-6'''-O-hydroxycinnamoyltransferase (EC 2.3.1.153), encoded by 220668_._9_._peg_._385.
- Caffeoyl-CoA + Pelargonin ⇌ CoA + Pelargonidin 3-glucoside 5-caffeoylglucoside in the cytosol. hydroxycinnamoyl-CoA:anthocyanidin 3,5-diglucoside 5-O-glucoside-6'''-O-hydroxycinnamoyltransferase (EC 2.3.1.153), encoded by 220668_._9_._peg_._385.
- 4-Coumaroyl-CoA + Cyanin ⇌ CoA + Cyanidin 3-O-beta-D-glucoside 5-O-(6-coumaroyl-beta-D-glucoside) in the cytosol. hydroxycinnamoyl-CoA:anthocyanidin 3,5-diglucoside 5-O-glucoside-6'''-O-hydroxycinnamoyltransferase (EC 2.3.1.153), encoded by 220668_._9_._peg_._385.